AGORA2 Escherichia coli FRIK1990: Vitamin A metabolism
Organism: Escherichia coli FRIK1990
4 reactions and 9 genes.

- NAD+ + All-trans-Retinol <=> H+ + NADH + All-trans-Retinal in the cytosol. Retinol Dehydrogenase (All-Trans) (EC 1.1.1.1, 1.1.1.105), encoded by ECFRIK1990_RS23610 or ECFRIK1990_RS27560 or ECFRIK1990_RS01965 or ECFRIK1990_RS08985 or ECFRIK1990_RS10800.
- All-trans-Retinol <=> 11-cis-retinol in the cytosol. Retinol Isomerase (11-Cis) (EC 5.2.1.7), encoded by WP_001216325.1.
- Palmitoyl-CoA (n-C16:0CoA) + 11-cis-retinol <=> 11-Cis-Retinyl-Palmitate + CoA in the cytosol. Long-Chain-Alcohol O-Fatty-Acyltransferase (EC 2.3.1.75, 2.3.1.76, 2.3.1.135), encoded by ECFRIK1990_RS16480 or WP_000582946.1 or WP_000086716.1.
- Acyl coenzyme A + All-trans-Retinol <=> Retinyl Ester + CoA + H+ in the cytosol. Acyl-CoA:retinol O-acyltransferase, encoded by ECFRIK1990_RS16480 or WP_000582946.1 or WP_000086716.1.

Genes: ECFRIK1990_RS16480, WP_000582946.1, WP_000086716.1, ECFRIK1990_RS23610, ECFRIK1990_RS27560, ECFRIK1990_RS01965, ECFRIK1990_RS08985, ECFRIK1990_RS10800, WP_001216325.1